One subsystem of Corynebacterium glutamicum ATCC 13032 SEED model (ModelSEED/ProjectNotebooks), a genome-scale metabolic model of Corynebacterium glutamicum ATCC 13032: 4 reactions and 4 genes.

- ATP + L-Aspartate + H+ <-> ADP + 4-Phospho-L-aspartate in the cytosol. ATP:L-aspartate 4-phosphotransferase (EC 2.7.2.4), encoded by peg.286.
- NADPH + 4-Phospho-L-aspartate -> NADP + Phosphate + L-Aspartate4-semialdehyde in the cytosol. L-Aspartate-4-semialdehyde:NADP+ oxidoreductase (phosphorylating) (EC 1.2.1.11), encoded by peg.287.
- NAD + L-Homoserine <-> NADH + H+ + L-Aspartate4-semialdehyde in the cytosol. L-Homoserine:NAD+ oxidoreductase (EC 1.1.1.3), encoded by peg.1137.
- H2O + O-Phospho-L-homoserine -> Phosphate + H+ + L-Threonine in the cytosol. O-Phospho-L-homoserine phospho-lyase (adding water) (EC 4.2.3.1), encoded by peg.2071.

Genes: peg.286, peg.287, peg.1137, peg.2071

Subsystem: Threonine and Homoserine Biosynthesis